One subsystem of 161_or_mb1_mdr_rdr_dp_mb2_lib_bz_fix (JorgeAEP/JorgeEspejel_MasterThesis), a genome-scale metabolic model of an organism or community that the file does not name: 45 reactions and 38 genes.
The model file names no subsystems; reactions are grouped by the subsystem or pathway that their identifiers have in BiGG, VMH, KEGG or MetaCyc, so a group may be only a fragment of its pathway.

1. Aminobutyraldehyde dehydrogenase, EC 1.2.1.-, 1.2.1.19, 1.2.1.3
   4-Aminobutanal + H2O + Nicotinamide adenine dinucleotide → 4-Aminobutanoate + 2 H+ + Nicotinamide adenine dinucleotide - reduced  (cytosol)
   Genes: JKJGDJ_00316 or JKJGDJ_01731 or JKJGDJ_02803

2. 4-aminobutyrate transaminase, EC 2.6.1.19
   4-Aminobutanoate + 2-Oxoglutarate → L-Glutamate + Succinic semialdehyde  (cytosol)
   Genes: JKJGDJ_00318 or JKJGDJ_01411

3. N-acetylglutamate synthase, EC 2.3.1.1
   Acetyl-CoA + L-Glutamate → N-Acetyl-L-glutamate + Coenzyme A + H+  (cytosol)
   Genes: JKJGDJ_04564 or JKJGDJ_05009

4. Acetylglutamate kinase, EC 2.7.2.8
   N-Acetyl-L-glutamate + ATP → N-Acetyl-L-glutamyl 5-phosphate + ADP  (cytosol)
   Genes: JKJGDJ_02057

5. N-acetyl-g-glutamyl-phosphate reductase, EC 1.2.1.38
   N-Acetyl-L-glutamate 5-semialdehyde + Nicotinamide adenine dinucleotide phosphate + Phosphate ⇌ N-Acetyl-L-glutamyl 5-phosphate + H+ + Nicotinamide adenine dinucleotide phosphate - reduced  (cytosol)
   Genes: JKJGDJ_03219

6. Acetylornithine transaminase, EC 2.6.1.11
   N2-Acetyl-L-ornithine + 2-Oxoglutarate ⇌ N-Acetyl-L-glutamate 5-semialdehyde + L-Glutamate  (cytosol)
   Genes: JKJGDJ_00318 or JKJGDJ_01411

7. N-acetylornithine deacetylase
   N-Acetyl-L-glutamate 5-semialdehyde + H2O → Acetate + L-Glutamate 5-semialdehyde  (cytosol)
   Genes: JKJGDJ_04575

8. L-glutamate 5-semialdehyde dehydratase (spontaneous)
   L-Glutamate 5-semialdehyde → 1-Pyrroline-5-carboxylate + H2O + H+  (cytosol)
   Genes: none (spontaneous)

9. 1-pyrroline-5-carboxylate dehydrogenase, EC 1.2.1.88, 1.5.1.12
   1-Pyrroline-5-carboxylate + 2 H2O + Nicotinamide adenine dinucleotide → L-Glutamate + H+ + Nicotinamide adenine dinucleotide - reduced  (cytosol)
   Genes: JKJGDJ_03192

10. Glutamate 5-kinase, EC 2.7.2.11
   ATP + L-Glutamate → ADP + L-Glutamate 5-phosphate  (cytosol)
   Genes: JKJGDJ_02462

11. Glutamate-5-semialdehyde dehydrogenase, EC 1.2.1.41
   L-Glutamate 5-phosphate + H+ + Nicotinamide adenine dinucleotide phosphate - reduced → L-Glutamate 5-semialdehyde + Nicotinamide adenine dinucleotide phosphate + Phosphate  (cytosol)
   Genes: JKJGDJ_03627

12. Ornithine transaminase, EC 2.6.1.13
   2-Oxoglutarate + Ornithine ⇌ L-Glutamate 5-semialdehyde + L-Glutamate  (cytosol)
   Genes: JKJGDJ_01411

13. 2-keto-4-methylthiobutyrate transamination, EC 2.6.1.5, 2.6.1.57
   2-keto-4-methylthiobutyrate + L-Glutamate → 2-Oxoglutarate + L-Methionine  (cytosol)
   Genes: JKJGDJ_00944 or JKJGDJ_03038

14. Pyrroline-5-carboxylate reductase, EC 1.5.1.2
   1-Pyrroline-5-carboxylate + 2 H+ + Nicotinamide adenine dinucleotide phosphate - reduced → Nicotinamide adenine dinucleotide phosphate + L-Proline  (cytosol)
   Genes: JKJGDJ_03189

15. Ornithine cyclodeaminase, EC 4.3.1.12
   Ornithine ⇌ Ammonium + L-Proline  (cytosol)
   Genes: JKJGDJ_01863 or JKJGDJ_04652

16. Proline dehydrogenase, EC 1.5.-.-, 1.5.99.8
   Flavin adenine dinucleotide oxidized + L-Proline → 1-Pyrroline-5-carboxylate + Flavin adenine dinucleotide reduced + H+  (cytosol)
   Genes: JKJGDJ_03192

17. Pyrroline-5-carboxylate reductase(nadh), EC 1.5.1.2, 1.5.99.8
   1-Pyrroline-5-carboxylate + 2 H+ + Nicotinamide adenine dinucleotide - reduced → Nicotinamide adenine dinucleotide + L-Proline  (cytosol)
   Genes: JKJGDJ_03189

18. Proline dehydrogenase (q8)
   L-Proline + Ubiquinone-8 → 1-Pyrroline-5-carboxylate + H+ + Ubiquinol-8  (cytosol)
   Genes: JKJGDJ_03192

19. PROR
   L-Proline ⇌ D-Proline  (cytosol)

20. Succinate-semialdehyde dehydrogenase (NAD), EC 1.2.1.16, 1.2.1.24
   H2O + Nicotinamide adenine dinucleotide + Succinic semialdehyde → 2 H+ + Nicotinamide adenine dinucleotide - reduced + Succinate  (cytosol)
   Genes: JKJGDJ_01886 or JKJGDJ_03298 or JKJGDJ_03299

21. Succinate-semialdehyde dehydrogenase (NADP), EC 1.2.1.16, 1.2.1.79
   H2O + Nicotinamide adenine dinucleotide phosphate + Succinic semialdehyde → 2 H+ + Nicotinamide adenine dinucleotide phosphate - reduced + Succinate  (cytosol)
   Genes: JKJGDJ_00597 or JKJGDJ_01731 or JKJGDJ_01886 or JKJGDJ_03299 or JKJGDJ_04238

22. Acetylornithine deacetylase, EC 3.5.1.14, 3.5.1.16
   N2-Acetyl-L-ornithine + H2O → Acetate + Ornithine  (cytosol)
   Genes: JKJGDJ_01596 or JKJGDJ_04323 or JKJGDJ_04564 or JKJGDJ_04575

23. Ornithine carbamoyltransferase, EC 2.1.3.3
   Carbamoyl phosphate + Ornithine ⇌ L-Citrulline + H+ + Phosphate  (cytosol)
   Genes: JKJGDJ_01412

24. Argininosuccinate synthase, EC 6.3.4.5
   L-Aspartate + ATP + L-Citrulline → AMP + N(omega)-(L-Arginino)succinate + H+ + Diphosphate  (cytosol)
   Genes: JKJGDJ_03152

25. Argininosuccinate lyase, EC 4.3.2.1
   N(omega)-(L-Arginino)succinate ⇌ L-Arginine + Fumarate  (cytosol)
   Genes: JKJGDJ_01519 or JKJGDJ_03152

26. Arginine racemase
   L-Arginine ⇌ D-Arginine  (cytosol)

27. Adenosylmethionine decarboxylase, EC 4.1.1.50
   S-Adenosyl-L-methionine + H+ → S-Adenosylmethioninamine + CO2  (cytosol)
   Genes: JKJGDJ_02622

28. Spermidine synthase, EC 2.5.1.16
   S-Adenosylmethioninamine + Putrescine → 5-Methylthioadenosine + H+ + Spermidine  (cytosol)
   Genes: JKJGDJ_01130 or JKJGDJ_01333

29. 5  methylthioadenosine phosphorylase, EC 2.4.2.28
   5-Methylthioadenosine + Phosphate → 5-Methylthio-5-deoxy-D-ribose 1-phosphate + Adenine  (cytosol)

30. 5-methylthioribose-1-phosphate isomerase, EC 5.3.1.23
   5-Methylthio-5-deoxy-D-ribose 1-phosphate ⇌ 5-Methylthio-5-deoxy-D-ribulose 1-phosphate  (cytosol)

31. 5-Methylthio-5-deoxy-D-ribulose 1-phosphate dehydratase, EC 4.2.1.109
   5-Methylthio-5-deoxy-D-ribulose 1-phosphate → 2,3-diketo-5-methylthio-1-phosphopentane + H2O  (cytosol)

32. Agmatinase, EC 3.5.3.11
   Agmatine + H2O → Putrescine + Urea  (cytosol)
   Genes: JKJGDJ_04545

33. Putrescine acetyltransferase, EC 2.3.1.57
   Acetyl-CoA + Putrescine → N Acetylputrescine + Coenzyme A + H+  (cytosol)
   Genes: JKJGDJ_01962

34. N acetylputrescine oxygen oxireductase  deaminating, EC 1.4.3.4
   N Acetylputrescine + H2O + O2 → Hydrogen peroxide + N4 Acetylaminobutanal + Ammonium  (cytosol)

35. N4 AcetylaminobutanalNAD oxidoreductase, EC 1.2.1.3
   H2O + N4 Acetylaminobutanal + Nicotinamide adenine dinucleotide → 4 Acetamidobutanoate + 2 H+ + Nicotinamide adenine dinucleotide - reduced  (cytosol)
   Genes: JKJGDJ_02803

36. Aminopeptidase (pro-gly)
   H2O + L-Prolinylglycine → Glycine + L-Proline  (cytosol)
   Genes: JKJGDJ_01110 or JKJGDJ_01968 or JKJGDJ_03339

37. Carbamoyl-phosphate synthase (glutamine-hydrolysing), EC 6.3.5.5
   2 ATP + L-Glutamine + H2O + Bicarbonate → 2 ADP + Carbamoyl phosphate + L-Glutamate + 2 H+ + Phosphate  (cytosol)
   Genes: JKJGDJ_05515 or JKJGDJ_05516 or (JKJGDJ_05515 and JKJGDJ_05516)

38. Oxoarginine decarboxylase, EC 4.1.1.75
   2-Oxoarginine + H+ → CO2 + 4-Guanidinobutanal  (cytosol)

39. 4 Guanidinobutanoate, EC 1.2.1.54
   4-Guanidinobutanal + H2O + Nicotinamide adenine dinucleotide → 4 Guanidinobutanoate + 2 H+ + Nicotinamide adenine dinucleotide - reduced  (cytosol)
   Genes: JKJGDJ_00316

40. 4-Guanidinobutanoate amidinohydrolase, EC 3.5.3.7
   4 Guanidinobutanoate + H2O → 4-Aminobutanoate + Urea  (cytosol)

41. Trans-4-Hydroxy-L-proline:NAD+ 5-oxidoreductase Arginine and proline metabolism EC:1.5.1.2, EC 1.5.1.12
   Trans 4 Hydroxy L proline + Nicotinamide adenine dinucleotide ⇌ L 1 Pyrroline 3 hydroxy 5 carboxylate + 2 H+ + Nicotinamide adenine dinucleotide - reduced  (cytosol)

42. L-1-pyrroline-3-hydroxy-5-carboxylate dehydrogenase, EC 1.2.1.88, 1.5.1.12
   L 1 Pyrroline 3 hydroxy 5 carboxylate + 2 H2O + Nicotinamide adenine dinucleotide → L erythro 4 Hydroxyglutamate + H+ + Nicotinamide adenine dinucleotide - reduced  (cytosol)
   Genes: JKJGDJ_03192

43. PY5CCR
   L 1 Pyrroline 3 hydroxy 5 carboxylate + Nicotinamide adenine dinucleotide - reduced + 2 H+ → Trans 4 Hydroxy L proline + Nicotinamide adenine dinucleotide  (cytosol)
   Genes: JKJGDJ_03189

44. PY5CCR2
   L 1 Pyrroline 3 hydroxy 5 carboxylate + Nicotinamide adenine dinucleotide phosphate - reduced + 2 H+ → Trans 4 Hydroxy L proline + Nicotinamide adenine dinucleotide phosphate  (cytosol)
   Genes: JKJGDJ_03189

45. PY5CDHE
   L 1 Pyrroline 3 hydroxy 5 carboxylate + 2 H2O + Nicotinamide adenine dinucleotide phosphate → L erythro 4 Hydroxyglutamate + H+ + Nicotinamide adenine dinucleotide phosphate - reduced  (cytosol)
   Genes: JKJGDJ_03192

Genes: JKJGDJ_00318, JKJGDJ_01411, JKJGDJ_00316, JKJGDJ_01731, JKJGDJ_02803, JKJGDJ_02057, JKJGDJ_04564, JKJGDJ_05009, JKJGDJ_01596, JKJGDJ_04323, JKJGDJ_04575, JKJGDJ_02622, JKJGDJ_04545, JKJGDJ_03219, JKJGDJ_01110, JKJGDJ_01968, JKJGDJ_03339, JKJGDJ_01519, JKJGDJ_03152, JKJGDJ_05515, JKJGDJ_05516, JKJGDJ_03627, JKJGDJ_02462, JKJGDJ_01412, JKJGDJ_01863, JKJGDJ_04652, JKJGDJ_03192, JKJGDJ_03189, JKJGDJ_01962, JKJGDJ_01130, JKJGDJ_01333, JKJGDJ_01886, JKJGDJ_03298, JKJGDJ_03299, JKJGDJ_00597, JKJGDJ_04238, JKJGDJ_00944, JKJGDJ_03038

Subsystem: Arginine and proline metabolism